One subsystem of Path2Models BMID000000140491, a genome-scale metabolic model of Streptococcus pneumoniae serotype 2 (strain D39 / NCTC 7466): 8 reactions and 15 genes.
The model assigns no subsystems; reactions are grouped by the KEGG pathway of their KEGG reaction, so a group may be only a fragment of its pathway. Arrows are two-way because the pipeline did not curate directions.

- D-xylulose 5-phosphate(2-) <=> D-ribulose 5-phosphate(2-) in the intracellular. D-Ribulose-5-phosphate 3-epimerase (EC 5.1.3.1), encoded by SPD_1780 or MetaCyc_GIX6_1780_MONOMER.
- H(+) + NADH(2-) + D-ribulose 5-phosphate(2-) <=> D-ribitol 5-phosphate(2-) + NAD(+) in the intracellular. D-Ribitol-5-phosphate:NAD+ 2-oxidoreductase (EC 1.1.1.137), encoded by SPD_1126.
- H(+) + D-ribulose 5-phosphate(2-) + NADPH <=> D-ribitol 5-phosphate(2-) + NADP(+) in the intracellular. D-Ribitol-5-phosphate:NADP+ 2-oxidoreductase (EC 1.1.1.137), encoded by SPD_1126.
- H2O + UDP-D-glucose(2-) + 2 NAD(+) <=> 3 H(+) + 2 NADH(2-) + UDP-alpha-D-glucuronate(3-) in the intracellular. UDP-glucose:NAD+ 6-oxidoreductase (EC 1.1.1.22), encoded by SPD_0143 or SPD_0326 or MetaCyc_GIX6_143_MONOMER or MetaCyc_GIX6_326_MONOMER.
- H(+) + 3-dehydro-L-gulonate 6-phosphate <=> L-xylulose 5-phosphate(2-) + CO(2) in the intracellular. 3-dehydro-L-gulonate-6-phosphate carboxy-lyase (EC 4.1.1.85), encoded by SPD_1844 or MetaCyc_GIX6_1844_MONOMER.
- L-xylulose 5-phosphate(2-) <=> L-ribulose 5-phosphate(2-) in the intracellular. L-ribulose-5-phosphate 3-epimerase (EC 5.-.-.-, 5.1.3.1, 5.1.3.22), encoded by SPD_1843 or MetaCyc_GIX6_1843_MONOMER.
- D-xylulose 5-phosphate(2-) <=> L-ribulose 5-phosphate(2-) in the intracellular. L-ribulose-5-phosphate 4-epimerase (EC 5.1.3.4), encoded by SPD_1842 or MetaCyc_GIX6_1842_MONOMER.
- H(+) + diphosphate(3-) + UDP-D-glucose(2-) <=> H(+) + UTP (3-) + alpha-D-glucose 1-phosphate(2-) in the intracellular. UTP:alpha-D-glucose-1-phosphate uridylyltransferase (EC 2.7.7.9), encoded by SPD_1919 or MetaCyc_GIX6_1919_MONOMER.

Genes: SPD_1780, MetaCyc_GIX6_1780_MONOMER, SPD_1844, MetaCyc_GIX6_1844_MONOMER, SPD_1842, MetaCyc_GIX6_1842_MONOMER, SPD_1126, SPD_1843, MetaCyc_GIX6_1843_MONOMER, SPD_1919, MetaCyc_GIX6_1919_MONOMER, SPD_0143, SPD_0326, MetaCyc_GIX6_143_MONOMER, MetaCyc_GIX6_326_MONOMER

Subsystem: Pentose and glucuronate interconversions